Fructose and mannose metabolism in Enterococcus faecium PC4 1
Subsystem of AGORA2 Enterococcus faecium PC4 1, a genome-scale metabolic model of Enterococcus faecium PC4 1, version 2.01. It holds 23 reactions and 45 genes.

1. ATP:erythritol 4-phosphotransferase
   ATP + Erythritol <-> ADP + D-Erythritol 4-phosphate  (cytosol)
   Genes: WP_002314031.1 or CUO_RS16525

2. Fucokinase, EC 2.7.1.52
   ATP + L-fucose -> ADP + L-Fucose 1-phosphate + H+  (cytosol)
   Genes: WP_002292062.1 or CUO_RS10630 or CUO_RS07065

3. mannitol-1-phosphate 5-dehydrogenase, EC 1.1.1.17
   D-Mannitol 1-phosphate + NAD+ <-> D-Fructose 6-phosphate + H+ + NADH  (cytosol)
   Genes: (CUO_RS11210 or WP_002310100.1) or (CUO_RS11210 or WP_002310100.1)

4. ADP:D-fructose-6-phosphate 1-phosphotransferase
   ADP + D-Fructose 6-phosphate <-> AMP + D-Fructose 1,6-bisphosphate + H+  (cytosol)
   Genes: WP_002310777.1 or CUO_RS11650

5. ITP:D-fructose-6-phosphate 1-phosphotransferase
   D-Fructose 6-phosphate + ITP(3-) <-> D-Fructose 1,6-bisphosphate + H+ + IDP(3-)  (cytosol)
   Genes: CUO_RS05330 or CUO_RS14895 or CUO_RS11710

6. D-Fructose-6-phosphate D-erythrose-4-phosphate-lyase, EC 4.1.2.22
   D-Fructose 6-phosphate + phosphate -> Acetyl phosphate + D-Erythrose 4-phosphate + H2O  (cytosol)
   Genes: CUO_RS07410

7. Mannose-6-Phosphate Isomerase, EC 5.3.1.8
   D-Mannose 6-phosphate <-> D-Fructose 6-phosphate  (cytosol)
   Genes: WP_002314101.1 or CUO_RS11170

8. sorbitol-6-phosphate dehydrogenase, EC 1.1.1.140
   NAD+ + D-Sorbitol 6-phosphate <-> D-Fructose 6-phosphate + H+ + NADH  (cytosol)
   Genes: CUO_RS13180 or CUO_RS13180

9. UTP:D-Fructose-6-Phosphate 1-Phosphotransferase
   D-Fructose 6-phosphate + UTP -> D-Fructose 1,6-bisphosphate + H+ + UDP  (cytosol)
   Genes: CUO_RS14895 or CUO_RS05330 or CUO_RS11710

10. Alpha-galactosidase (EC 3.2.1.22)
   H2O + mannotriose (beta-1,4) <-> D-Galactose + Melibiose  (cytosol)
   Genes: CUO_RS14510 or CUO_RS13835 or WP_002320532.1 or CUO_RS06980 or WP_025477764.1 or WP_002320612.1

11. mannitol:NAD+ 1-oxidoreductase
   D-Mannitol + NAD+ <-> H+ + D-Mannose + NADH  (cytosol)
   Genes: WP_002314469.1 or WP_002319952.1

12. Hexokinase (D-Mannose:ATP), EC 2.7.1.1, 2.7.1.7
   ATP + D-Mannose -> ADP + H+ + D-Mannose 6-phosphate  (cytosol)

13. Phosphomannomutase, EC 5.4.2.8
   D-Mannose 1-phosphate <-> D-Mannose 6-phosphate  (cytosol)
   Genes: CUO_RS08310

14. L-rhamnose isomerase, EC 5.3.1.14
   L-Rhamnose <-> L-Rhamnulose  (cytosol)
   Genes: (WP_002313986.1 or CUO_RS14830) or (CUO_RS14830 or WP_002313986.1)

15. rhamnulokinase, EC 2.7.1.5
   ATP + L-Rhamnulose -> ADP + H+ + L-Rhamnulose 1-phosphate  (cytosol)
   Genes: WP_002313985.1 or CUO_RS14825

16. Rhamnulose-1-phosphate aldolase, EC 4.1.2.19
   L-Rhamnulose 1-phosphate <-> Dihydroxyacetone phosphate + (S)-lactaldehyde  (cytosol)
   Genes: (CUO_RS14835 or WP_002309729.1) or CUO_RS07410

17. D-Fructose 1-Phosphate D-Glyceraldehyde-3-Phosphate-Lyase, EC 4.1.2.13
   D-Fructose 1-phosphate <-> Dihydroxyacetone phosphate + D-Glyceraldehyde  (cytosol)
   Genes: CUO_RS16390 or CUO_RS16605

18. Triokinase, EC 2.7.1.28
   ATP + D-Glyceraldehyde -> ADP + Glyceraldehyde 3-phosphate + H+  (cytosol)
   Genes: WP_002292114.1 or CUO_RS07215 or WP_002320008.1 or CUO_RS06885 or CUO_RS05220

19. salicylaldehyde:NAD+ oxidoreductase
   H2O + NAD+ + Salicylaldehyde <-> 2 H+ + NADH + Salicylic acid, o-Hydroxybenzoic acid  (cytosol)
   Genes: CUO_RS08445 or WP_002320183.1

20. xylose isomerase, EC 5.3.1.5
   D-glucose <-> D-Fructose  (cytosol)
   Genes: (WP_002320456.1 or CUO_RS13005) or (CUO_RS07850 or WP_002290415.1)

21. Hexokinase (D-Fructose:ATP), EC 2.7.1.1, 2.7.1.4
   ATP + D-Fructose -> ADP + D-Fructose 6-phosphate + H+  (cytosol)

22. Ketohexokinase, EC 2.7.1.3
   ATP + D-Fructose -> ADP + D-Fructose 1-phosphate + H+  (cytosol)
   Genes: CUO_RS15390

23. UTP:D-Tagatose 6-phosphate 1-phosphotransferase
   D-Tagatose 6-phosphate + UTP <-> H+ + D-Tagatose 1,6-biphosphate + UDP  (cytosol)
   Genes: CUO_RS11710 or CUO_RS05330 or CUO_RS14895

Genes: WP_002310777.1, CUO_RS11650, WP_002314031.1, CUO_RS16525, CUO_RS07410, CUO_RS16390, CUO_RS16605, WP_002292062.1, CUO_RS10630, CUO_RS07065, CUO_RS05330, CUO_RS14895, CUO_RS11710, CUO_RS15390, CUO_RS11210, WP_002310100.1, WP_002314101.1, CUO_RS11170, CUO_RS14510, CUO_RS13835, WP_002320532.1, CUO_RS06980, WP_025477764.1, WP_002320612.1, WP_002314469.1, WP_002319952.1, CUO_RS08310, WP_002313986.1, CUO_RS14830, WP_002313985.1, CUO_RS14825, CUO_RS14835, WP_002309729.1, CUO_RS13180, CUO_RS08445, WP_002320183.1, WP_002292114.1, CUO_RS07215, WP_002320008.1, CUO_RS06885, CUO_RS05220, WP_002320456.1, CUO_RS13005, CUO_RS07850, WP_002290415.1